Artificial in Homo sapiens
Subsystem of MCF-7 (SysBioChalmers/EnzymeConstrained_humanModels), a genome-scale metabolic model of Homo sapiens. It holds 16 reactions.

1. human_ATPMaintenance
   ATP + H2O -> ADP + Pi  (cytosol)

2. human_proteinPool
   0.0937 alanine + 0.0507 arginine + 0.04 asparagine + 0.04 aspartate + 0.0142 cysteine + 0.1118 glutamine + 0.1831 glycine + 0.0198 histidine + 0.0309 isoleucine + 0.0664 leucine + 0.0571 lysine + 0.0156 methionine + 0.029 phenylalanine + 0.0853 proline + 0.0491 serine + 0.0402 threonine + 0.0072 tryptophan + 0.019 tyrosine + 0.0471 valine -> proteinPool  (cytosol)

3. HumanGrowth
   glycogen + 80 growthMaintenance + 0.1 human_DNAPool + 0.1 human_RNAPool + 0.3 lipidPool + 6 proteinPool -> biomass  (cytosol)

4. humanGrowthTransport
   biomass [cytosol] -> biomass [extracellular]

5. human_GrowthMaintenance
   ATP + H2O -> ADP + Pi + growthMaintenance  (cytosol)

6. human_DNAPool
   0.3 dAMP + 0.2 dCMP + 0.2 dGMP + 0.3 dTMP -> human_DNAPool  (cytosol)

7. human_RNAPool
   0.18 AMP + 0.3 CMP + 0.34 GMP + 0.18 UMP -> human_RNAPool  (cytosol)

8. ApproxPhosphatidate
   ATP + 2 palmitate + sn-glycerol-3-phosphate -> AMP + PPi + phosphatidate  (cytosol)

9. ApproxCDPdiacylglycerol
   CTP + phosphatidate -> PPi + CDP-diacylglycerol  (cytosol)

10. ApproxPSerine
   serine + CDP-diacylglycerol -> CMP + phosphatidylserine  (cytosol)

11. PhosphatidylPool
   0.223 phosphatidylcholine + 0.588 phosphatidylethanolamine + 0.189 phosphatidylserine -> phosphatidylPool  (cytosol)

12. lipidPool
   0.331 cholesterol + 0.384 phosphatidylPool -> lipidPool  (cytosol)

13. ApproxPCholine
   choline + CDP-diacylglycerol -> CMP + phosphatidylcholine  (cytosol)

14. ApproxPEthanolAmine
   ethanolamine + CDP-diacylglycerol -> CMP + phosphatidylethanolamine  (cytosol)

15. FattyAcidPool
   H2O + 0.003 margaric acid + 0.126 myristic acid + 1.056 oleate + 1.308 palmitate + 0.222 palmitolate + 0.012 pentadecylic acid + sn-glycerol-3-phosphate + 0.27 stearate -> Pi + fattyAcidPool  (cytosol)

Boundary reactions, extracellular, leaves the system: biomass.